Model Exported from COBRA Toolbox (hongzhonglu/yeast_GEM_multi_omics_analysis): Purine metabolism
Organism: Saccharomyces cerevisiae S288C
52 reactions and 38 genes.

reaction | equation | compartment | EC | gene rule | PMID
adenylate kinase | AMP + ATP -> 2 ADP | cytoplasm | - | FAP7 or ADK1 | -
ATP adenylyltransferase | ADP + GTP + H+ -> P1-(5'-adenosyl),P4-(5'-guanosyl) tetraphosphate + phosphate | cytoplasm | - | APA1 | -
ATP adenylyltransferase | GDP + GTP + H+ -> P(1),P(4)-bis(5'-guanosyl) tetraphosphate + phosphate | cytoplasm | - | APA1 | -
nucleoside diphosphate kinase | ATP + GDP -> ADP + GTP | cytoplasm | - | YNK1 | -
nucleoside triphosphatase | GTP + H2O -> GDP + H+ + phosphate | cytoplasm | - | FUN12 or DNM1 or YND1 | -
phosphoribosylpyrophosphate amidotransferase | H2O + L-glutamine + PRPP -> 5-phosphoribosylamine + diphosphate + L-glutamate | cytoplasm | - | ADE4 | -
phosphoribosylglycinamidine synthetase | 5-phosphoribosylamine + ATP + L-glycine -> 5-phospho-ribosyl-glycineamide + ADP + H+ + phosphate | cytoplasm | - | ADE57 | -
glycinamide ribotide transformylase | 10-formyl-THF + 5-phospho-ribosyl-glycineamide -> 5'-phosphoribosyl-N-formylglycineamide + H+ + THF | cytoplasm | - | ADE8 | -
5'-phosphoribosylformyl glycinamidine synthetase | 5'-phosphoribosyl-N-formylglycineamide + ATP + H2O + L-glutamine -> 5'-phosphoribosyl-N-formylglycineamidine + ADP + H+ + L-glutamate + phosphate | cytoplasm | - | ADE6 | -
phopshoribosylaminoimidazole synthetase | 5'-phosphoribosyl-N-formylglycineamidine + ATP -> 5'-phosphoribosyl-5-aminoimidazole + ADP + H+ + phosphate | cytoplasm | - | ADE57 | -
phosphoribosylaminoimidazole-carboxylase | 5'-phosphoribosyl-5-aminoimidazole + CO2 -> H+ + phosphoribosyl-carboxy-aminoimidazole | cytoplasm | - | ADE2 | -
phosphoribosyl amino imidazolesuccinocarbozamide synthetase | ATP + L-aspartate + phosphoribosyl-carboxy-aminoimidazole -> 5'-phosphoribosyl-4-(N-succinocarboxamide)-5-aminoimidazole + ADP + 2 H+ + phosphate | cytoplasm | - | ADE1 | -
adenylosuccinate lyase (AICAR) | 5'-phosphoribosyl-4-(N-succinocarboxamide)-5-aminoimidazole -> AICAR + fumarate | cytoplasm | - | ADE13 | -
phosphoribosylaminoimidazolecarboxamide formyltransferase | 10-formyl-THF + AICAR <-> phosphoribosyl-formamido-carboxamide + THF | cytoplasm | - | ADE16 or ADE17 | -
inosine monophosphate cyclohydrolase | phosphoribosyl-formamido-carboxamide <-> H2O + IMP | cytoplasm | - | ADE16 or ADE17 | -
adenylosuccinate synthase | GTP + IMP + L-aspartate -> adenylo-succinate + GDP + 2 H+ + phosphate | cytoplasm | - | ADE12 | -
adenylosuccinate lyase | adenylo-succinate <-> AMP + fumarate | cytoplasm | - | ADE13 | -
IMP dehydrogenase | H2O + IMP + NAD -> H+ + NADH + xanthosine-5-phosphate | cytoplasm | - | IMD2 or IMD3 or IMD4 | -
GMP synthase | ATP + H2O + L-glutamine + xanthosine-5-phosphate -> AMP + diphosphate + GMP + 2 H+ + L-glutamate | cytoplasm | - | GUA1 | -
guanylate kinase | ATP + GMP -> ADP + GDP | cytoplasm | - | GUK1 | -
5'-nucleotidase (GMP) | GMP + H2O -> guanosine + phosphate | cytoplasm | - | PHM8 | -
guanosine kinase | ATP + guanosine -> ADP + GMP + H+ | cytoplasm | - | - | -
5'-nucleotidase (XMP) | H2O + xanthosine-5-phosphate -> phosphate + xanthosine | cytoplasm | - | - | -
ribonucleoside-triphosphate reductase (ATP) | ATP + H+ + TRX1 -> dATP + H2O + TRX1 disulphide | cytoplasm | - | TRX2 | -
dATP deamination | dATP + H+ + H2O -> ammonium + dITP | cytoplasm | - | - | -
Endopolyphosphatase (EC 3.6.1.10) (Deoxyadenosine triphosphate phosphohydrolase) (dATP phosphohydrolase) (EC 3.6.1.-) (Exopolyphosphatase) (EC 3.6.1.11) (Phosphate metabolism protein 5) | dATP + H2O -> dADP + H+ + phosphate | cytoplasm | - | PPN1 | -
dADP deamination | dADP + H+ + H2O -> ammonium + dIDP | cytoplasm | - | - | -
deoxyadenylate kinase | ATP + dAMP <-> ADP + dADP | cytoplasm | - | FAP7 | -
ribonucleoside-triphosphate reductase (GTP) | GTP + H+ + TRX1 -> dGTP + H2O + TRX1 disulphide | cytoplasm | - | TRX2 | -
nucleoside-triphosphatase (dGTP) | dGTP + H2O -> dGDP + H+ + phosphate | cytoplasm | - | - | -
deoxyguanylate kinase (dGMP:ATP) | ATP + dGMP <-> ADP + dGDP | cytoplasm | - | GUK1 | -
nucleoside-diphosphatase (dGDP) | dGDP + H2O -> dGMP + H+ + phosphate | cytoplasm | - | - | -
5'-nucleotidase (dGMP) | dGMP + H2O -> 2'-deoxyguanosine + phosphate | cytoplasm | - | YGK1 or YBR242W | -
ribonucleotide reductase | ADP + H+ + TRX1 -> dADP + H2O + TRX1 disulphide | cytoplasm | - | RNR1 or RNR4 or RNR3 or RNR2 | -
ribonucleotide reductase | ADP + H+ + TRX1 -> dADP + H2O + TRX1 disulphide | cytoplasm | - | RNR1 or RNR4 or RNR3 or RNR2 | -
ribonucleotide reductase | GDP + H+ + TRX1 -> dGDP + H2O + TRX1 disulphide | cytoplasm | - | RNR1 or RNR4 or RNR3 or RNR2 | -
ribonucleotide reductase | GDP + H+ + TRX1 -> dGDP + H2O + TRX1 disulphide | cytoplasm | - | RNR1 or RNR4 or RNR3 or RNR2 | -
5'-nucleotidase (AMP) | AMP + H2O -> adenosine + phosphate | cytoplasm | - | - | -
adenosine kinase | adenosine + ATP -> ADP + AMP + H+ | cytoplasm | - | ADO1 | -
adenosine phosphorylase | adenosine + phosphate <-> adenine + alpha-D-ribose 1-phosphate(2-) | cytoplasm | - | PNP1 | -
adenine phosphoribosyltransferase | adenine + PRPP -> AMP + diphosphate | cytoplasm | - | APT2 or APT1 | -
5'-nucleotidase (dAMP) | dAMP + H2O -> 2'-deoxyadenosine + phosphate | cytoplasm | - | YGK1 or YBR242W | -
ATP deamination | ATP + H+ + H2O -> ammonium + ITP | cytoplasm | - | - | -
ADP deamination | ADP + H+ + H2O -> ammonium + IDP | cytoplasm | - | - | -
insosine kinase | ATP + inosine -> ADP + H+ + IMP | cytoplasm | - | - | -
ADP-ribose 1''-phosphate phosphatase (EC 3.1.3.84) (EC 3.2.2.-) ([Protein ADP-ribosylglutamate] hydrolase) | H2O + ADP-D-ribose 1''-phosphate <-> phosphate + ADP-ribose | cytoplasm | - | POA1 or PDL32 | -
Polyphosphate phosphohydrolase | H2O + polyphosphate <-> H+ + 2 phosphate | cytoplasm | - | PPX1 or PPN1 | -
alkaline phosphatase | H2O + guanosine 2'-monophosphate -> guanosine + phosphate | cytoplasm | - | - | -
Guanosine 3'-phosphate phosphohydrolase | H2O + 3'-GMP -> guanosine + phosphate | cytoplasm | - | - | -
adenosine 3'-phosphate phosphohydrolase | H2O + 3'-AMP -> adenosine + phosphate | cytoplasm | - | - | -
Triphosphate phosphohydrolase | H2O + triphosphate -> diphosphate + phosphate | cytoplasm | - | PPX1 or PPN1 | -
alkaline phosphatase | adenosine 2'-phosphate + H2O -> adenosine + phosphate | cytoplasm | - | - | -